One subsystem of Path2Models BMID000000142841, a genome-scale metabolic model of Mycobacterium canettii CIPT 140070010: 10 reactions and 4 genes.
The model assigns no subsystems; reactions are grouped by the KEGG pathway of their KEGG reaction, so a group may be only a fragment of its pathway. Arrows are two-way because the pipeline did not curate directions.

1. 4-carboxymethylenebut-2-en-4-olide lactonohydrolase, EC 3.1.1.45
   H2O + trans-dienelactone ⇌ H(+) + maleylacetate  (intracellular)
   Genes: BN42_30358 or BN42_40744

2. 4-Carboxymethylenebut-2-en-4-olide lactonohydrolase, EC 3.1.1.45
   H2O + 4-carboxylatomethylenebut-2-en-4-olide ⇌ H(+) + maleylacetate  (intracellular)
   Genes: BN42_30358 or BN42_40744

3. 1,3,4,6-tetrachloro-1,4-cyclohexadiene chlorohydrolase, EC 3.8.1.5
   H2O + (3R,6R)-1,3,4,6-tetrachlorocyclohexa-1,4-diene ⇌ H(+) + 2,4,5-trichlorocyclohexa-2,5-dien-1-ol + Cl(-)  (intracellular)
   Genes: BN42_40214 or BN42_40560

4. R05370, EC 3.8.1.5
   H2O + 2,4,5-trichlorocyclohexa-2,5-dien-1-ol ⇌ H(+) + Cl(-) + 2,5-dichloro-2,5-cyclohexadiene-1,4-diol  (intracellular)
   Genes: BN42_40214 or BN42_40560

5. beta-hexachlorocyclohexane halidohydrolase, EC 3.8.1.5
   H2O + beta-hexachlorocyclohexane ⇌ H(+) + Cl(-) + beta-2,3,4,5,6-Pentachlorocyclohexanol  (intracellular)
   Genes: BN42_40214 or BN42_40560

6. beta-2,3,4,5,6-Pentachlorocyclohexanol halidohydrolase, EC 3.8.1.5
   H2O + beta-2,3,4,5,6-Pentachlorocyclohexanol ⇌ H(+) + Cl(-) + beta-2,3,5,6-Tetrachloro-1,4-cyclohexanediol  (intracellular)
   Genes: BN42_40214 or BN42_40560

7. 4-carboxymethylenebut-2-en-4-olide lactonohydrolase, EC 3.1.1.45
   H2O + 2,5-dichloro-trans-dienelactone ⇌ H(+) + 2,5-dichloro-4-oxohex-2-enedioate(2-)  (intracellular)
   Genes: BN42_30358 or BN42_40744

8. R05511, EC 3.1.1.45
   H2O + cis-2-chloro-4-carboxylatomethylenebut-2-en-1,4-olide ⇌ H(+) + 2-chloromaleylacetate  (intracellular)
   Genes: BN42_30358 or BN42_40744

9. Protoanemonin lactonohydrolase, EC 3.1.1.45
   H2O + protoanemonin ⇌ H(+) + cis-Acetylacrylate  (intracellular)
   Genes: BN42_30358 or BN42_40744

10. 2,3,5-trichlorodienelactone lactonohydrolase, EC 3.1.1.45
   H2O + 2,3,5-Trichlorodienelactone ⇌ H(+) + 2,3,5-trichloromaleylacetic acid  (intracellular)
   Genes: BN42_30358 or BN42_40744

Genes: BN42_30358, BN42_40744, BN42_40214, BN42_40560

Subsystem: Chlorocyclohexane and chlorobenzene degradation